Metabolic pathways - Clostridium acetobutylicum ATCC 824 (part 3 of 6)
KEGG pathway cac01100
Organism: Clostridium acetobutylicum ATCC 824 (Prokaryotes > Bacteria > Clostridia > Clostridium)
Derived from the reference map by orthology, which does not show that the pathway is active here.

## Cobalamin biosynthesis, cobyrinate a,c-diamide => cobalamin (module M00122, partly present)
(6) New starting compound: Dimethylbenzimidazole <=> N1-(5-Phospho-alpha-D-ribosyl)-5,6-dimethylbenzimidazole. Nicotinate D-ribonucleotide + Dimethylbenzimidazole <=> Nicotinate + N1-(5-Phospho-alpha-D-ribosyl)-5,6-dimethylbenzimidazole + H+ (R04148, EC 2.4.2.21). Catalysed by nicotinate-nucleotide--dimethylbenzimidazole phosphoribosyltransferase: cobT (CA_C1372).
(7) N1-(5-Phospho-alpha-D-ribosyl)-5,6-dimethylbenzimidazole <=> alpha-Ribazole. N1-(5-Phospho-alpha-D-ribosyl)-5,6-dimethylbenzimidazole + H2O <=> alpha-Ribazole + Orthophosphate (R04594, EC 3.1.3.73). Catalysed by alpha-ribazole phosphatase: cobC (CA_C1385).
(8) Adenosine-GDP-cobinamide + alpha-Ribazole <=> Cobamide coenzyme. Cobamide coenzyme + GMP <=> Adenosine-GDP-cobinamide + alpha-Ribazole (R05223, EC 2.7.8.26). Catalysed by adenosylcobinamide-GDP ribazoletransferase: cobS (CA_C1384).

## Riboflavin biosynthesis, plants and bacteria, GTP => riboflavin/FMN/FAD (module M00125, partly present)
(1) GTP <=> 2,5-Diamino-6-(5-phospho-D-ribosylamino)pyrimidin-4(3H)-one. GTP + 4 H2O <=> Formate + 2,5-Diamino-6-(5-phospho-D-ribosylamino)pyrimidin-4(3H)-one + 2 Orthophosphate (R00425, EC 3.5.4.25). Catalysed by 3,4-dihydroxy 2-butanone 4-phosphate synthase / GTP cyclohydrolase II: ribA (CA_C0592).
(2) 2,5-Diamino-6-(5-phospho-D-ribosylamino)pyrimidin-4(3H)-one <=> 5-Amino-6-(5'-phosphoribosylamino)uracil. 2,5-Diamino-6-(5-phospho-D-ribosylamino)pyrimidin-4(3H)-one + H2O <=> 5-Amino-6-(5'-phosphoribosylamino)uracil + Ammonia (R03459, EC 3.5.4.26). Catalysed by diaminohydroxyphosphoribosylaminopyrimidine deaminase / 5-amino-6-(5-phosphoribosylamino)uracil reductase: ribD (CA_C0590).
(3) 5-Amino-6-(5'-phosphoribosylamino)uracil <=> 5-Amino-6-(5'-phospho-D-ribitylamino)uracil. 5-Amino-6-(5'-phospho-D-ribitylamino)uracil + NADP+ <=> 5-Amino-6-(5'-phosphoribosylamino)uracil + NADPH + H+ (R03458, EC 1.1.1.193). Catalysed by diaminohydroxyphosphoribosylaminopyrimidine deaminase / 5-amino-6-(5-phosphoribosylamino)uracil reductase: ribD.
(4) 5-Amino-6-(5'-phospho-D-ribitylamino)uracil <=> 5-Amino-6-(1-D-ribitylamino)uracil. Reaction R07280. No gene is listed for this step.
(5) New starting compound: D-Ribulose 5-phosphate <=> L-3,4-Dihydroxybutan-2-one 4-phosphate. D-Ribulose 5-phosphate <=> L-3,4-Dihydroxybutan-2-one 4-phosphate + Formate (R07281, EC 4.1.99.12). Catalysed by 3,4-dihydroxy 2-butanone 4-phosphate synthase / GTP cyclohydrolase II: ribA.
(6) 5-Amino-6-(1-D-ribitylamino)uracil + L-3,4-Dihydroxybutan-2-one 4-phosphate <=> 6,7-Dimethyl-8-(D-ribityl)lumazine. 5-Amino-6-(1-D-ribitylamino)uracil + L-3,4-Dihydroxybutan-2-one 4-phosphate <=> 6,7-Dimethyl-8-(D-ribityl)lumazine + 2 H2O + Orthophosphate (R04457, EC 2.5.1.78). Catalysed by 6,7-dimethyl-8-ribityllumazine synthase: ribH (CA_C0593).
(7) 6,7-Dimethyl-8-(D-ribityl)lumazine <=> Riboflavin. 2 6,7-Dimethyl-8-(D-ribityl)lumazine <=> Riboflavin + 5-Amino-6-(1-D-ribitylamino)uracil (R00066, EC 2.5.1.9). Catalysed by riboflavin synthase: ribB (CA_C0591).
(8) Riboflavin <=> FMN. ATP + Riboflavin <=> ADP + FMN (R00549, EC 2.7.1.26). Catalysed by riboflavin kinase / FMN adenylyltransferase: ribC (CA_C1806).
(9) FMN <=> FAD. ATP + FMN <=> Diphosphate + FAD (R00161, EC 2.7.7.2). Catalysed by riboflavin kinase / FMN adenylyltransferase: ribC.

## Pentose phosphate pathway (Pentose phosphate cycle) (module M00004, partly present)
(1) beta-D-Glucose 6-phosphate <=> D-Glucono-1,5-lactone 6-phosphate. Reaction R02736 or R10907. No gene is listed for this step.
(2) D-Glucono-1,5-lactone 6-phosphate <=> 6-Phospho-D-gluconate. D-Glucono-1,5-lactone 6-phosphate + H2O <=> 6-Phospho-D-gluconate (R02035, EC 3.1.1.31). Catalysed by 6-phosphogluconolactonase: CA_C0086.
(3) 6-Phospho-D-gluconate <=> D-Ribulose 5-phosphate. Reaction R01528 or R10221. No gene is listed for this step.
(4) D-Ribulose 5-phosphate <=> D-Xylulose 5-phosphate. Reaction R01529 (CA_C1730), as in step 4 of module M00007.
(5) From the product of step 3: D-Ribulose 5-phosphate <=> D-Ribose 5-phosphate. Reaction R01056 (rpiA, CA_C0726, CA_C2880), as in step 5 of module M00007.
(6) D-Ribose 5-phosphate + D-Xylulose 5-phosphate <=> Sedoheptulose 7-phosphate + D-Glyceraldehyde 3-phosphate. Reaction R01641 (tkt, CA_C1348), as in step 3 of module M00007.
(7) Sedoheptulose 7-phosphate + D-Glyceraldehyde 3-phosphate <=> D-Erythrose 4-phosphate + D-Fructose 6-phosphate. Reaction R08575 (CA_C1347), as in step 2 of module M00007.
(8) D-Erythrose 4-phosphate + D-Xylulose 5-phosphate <=> D-Fructose 6-phosphate + D-Glyceraldehyde 3-phosphate. Reaction R01067 (tkt, CA_C1348), as in step 1 of module M00007.
(9) D-Fructose 6-phosphate <=> alpha-D-Glucose 6-phosphate. Reaction R13199 (pgi), as in step 2 of module M00001.
(10) alpha-D-Glucose 6-phosphate <=> beta-D-Glucose 6-phosphate (R02739, EC 5.3.1.9). Catalysed by glucose-6-phosphate isomerase: pgi.

## C5 isoprenoid biosynthesis, non-mevalonate pathway (module M00096, partly present)
(1) D-Glyceraldehyde 3-phosphate + Pyruvate <=> 1-Deoxy-D-xylulose 5-phosphate. Pyruvate + D-Glyceraldehyde 3-phosphate <=> 1-Deoxy-D-xylulose 5-phosphate + CO2 (R05636, EC 2.2.1.7). Catalysed by 1-deoxy-D-xylulose-5-phosphate synthase: CA_C2077, dxs (CA_P0106).
(2) 1-Deoxy-D-xylulose 5-phosphate <=> 2-C-Methyl-D-erythritol 4-phosphate. 2-C-Methyl-D-erythritol 4-phosphate + NADP+ <=> 1-Deoxy-D-xylulose 5-phosphate + NADPH + H+ (R05688, EC 1.1.1.267). Catalysed by 1-deoxy-D-xylulose-5-phosphate reductoisomerase: CA_C1795.
(3) 2-C-Methyl-D-erythritol 4-phosphate <=> 4-(Cytidine 5'-diphospho)-2-C-methyl-D-erythritol. 2-C-Methyl-D-erythritol 4-phosphate + CTP <=> 4-(Cytidine 5'-diphospho)-2-C-methyl-D-erythritol + Diphosphate (R05633, EC 2.7.7.60). Catalysed by 2-C-methyl-D-erythritol 4-phosphate cytidylyltransferase: ispD (CA_C3184).
(4) 4-(Cytidine 5'-diphospho)-2-C-methyl-D-erythritol <=> 2-Phospho-4-(cytidine 5'-diphospho)-2-C-methyl-D-erythritol. 4-(Cytidine 5'-diphospho)-2-C-methyl-D-erythritol + ATP <=> 2-Phospho-4-(cytidine 5'-diphospho)-2-C-methyl-D-erythritol + ADP (R05634, EC 2.7.1.148). Catalysed by 4-diphosphocytidyl-2-C-methyl-D-erythritol kinase: ipk (CA_C2902).
(5) 2-Phospho-4-(cytidine 5'-diphospho)-2-C-methyl-D-erythritol <=> 2-C-Methyl-D-erythritol 2,4-cyclodiphosphate. 2-Phospho-4-(cytidine 5'-diphospho)-2-C-methyl-D-erythritol <=> 2-C-Methyl-D-erythritol 2,4-cyclodiphosphate + CMP (R05637, EC 4.6.1.12). Catalysed by 2-C-methyl-D-erythritol 2,4-cyclodiphosphate synthase: ispF (CA_C0434).
(6) 2-C-Methyl-D-erythritol 2,4-cyclodiphosphate <=> 1-Hydroxy-2-methyl-2-butenyl 4-diphosphate. 2-C-Methyl-D-erythritol 2,4-cyclodiphosphate + 2 Reduced ferredoxin <=> 1-Hydroxy-2-methyl-2-butenyl 4-diphosphate + H2O + 2 Oxidized ferredoxin (R08689, EC 1.17.7.1). Catalysed by (E)-4-hydroxy-3-methylbut-2-enyl-diphosphate synthase: ispG (CA_C1797). Alternatively: 1-Hydroxy-2-methyl-2-butenyl 4-diphosphate + H2O + Oxidized flavodoxin <=> 2-C-Methyl-D-erythritol 2,4-cyclodiphosphate + Reduced flavodoxin (R10859, EC 1.17.7.3). Catalysed by (E)-4-hydroxy-3-methylbut-2-enyl-diphosphate synthase: ispG.
(7) 1-Hydroxy-2-methyl-2-butenyl 4-diphosphate <=> Isopentenyl diphosphate. 1-Hydroxy-2-methyl-2-butenyl 4-diphosphate + 2 Reduced ferredoxin + 2 H+ <=> Isopentenyl diphosphate + 2 Oxidized ferredoxin + H2O (R05884, EC 1.17.7.4). Catalysed by 4-hydroxy-3-methylbut-2-en-1-yl diphosphate reductase: lytB (CA_C1847).
(8) Isopentenyl diphosphate <=> Dimethylallyl diphosphate. Reaction R01123. No gene is listed for this step.

## Thiamine biosynthesis, prokaryotes, AIR (+ DXP/tyrosine) => TMP/TPP (module M00127, partly present)
(1) Sulfur-carrier protein <=> Adenylyl-[sulfur-carrier protein]. Sulfur-carrier protein + ATP <=> Adenylyl-[sulfur-carrier protein] + Diphosphate (R07459, EC 2.7.7.73). Catalysed by sulfur carrier protein ThiS adenylyltransferase: CA_C2923.
(2) Adenylyl-[sulfur-carrier protein] <=> Thiocarboxy-[sulfur-carrier protein]. [Enzyme]-S-sulfanylcysteine + Adenylyl-[sulfur-carrier protein] + Reduced acceptor <=> AMP + Thiocarboxy-[sulfur-carrier protein] + [Enzyme]-cysteine + Acceptor (R07461, EC 2.8.1.4). Catalysed by tRNA uracil 4-sulfurtransferase: thiI (CA_C2971).
(3) New starting compound: L-Tyrosine <=> Iminoglycine. L-Tyrosine + S-Adenosyl-L-methionine + Reduced acceptor <=> Iminoglycine + 4-Cresol + 5'-Deoxyadenosine + L-Methionine + Acceptor (R10246, EC 4.1.99.19). Catalysed by 2-iminoacetate synthase: thiH (CA_C1356), thiH (CA_C2921).
(4) 1-Deoxy-D-xylulose 5-phosphate + Iminoglycine + Thiocarboxy-[sulfur-carrier protein] <=> 2-[(2R,5Z)-2-Carboxy-4-methylthiazol-5(2H)-ylidene]ethyl phosphate. 1-Deoxy-D-xylulose 5-phosphate + Iminoglycine + Thiocarboxy-[sulfur-carrier protein] <=> 2-[(2R,5Z)-2-Carboxy-4-methylthiazol-5(2H)-ylidene]ethyl phosphate + Sulfur-carrier protein + 2 H2O (R10247, EC 2.8.1.10). Catalysed by thiazole synthase: thiG (CA_C2922).
(5) 2-[(2R,5Z)-2-Carboxy-4-methylthiazol-5(2H)-ylidene]ethyl phosphate <=> 2-(2-Carboxy-4-methylthiazol-5-yl)ethyl phosphate. Reaction R09977. No gene is listed for this step.
(6) New starting compound: Aminoimidazole ribotide <=> 4-Amino-2-methyl-5-(phosphooxymethyl)pyrimidine. Aminoimidazole ribotide + S-Adenosyl-L-methionine <=> 4-Amino-2-methyl-5-(phosphooxymethyl)pyrimidine + 5'-Deoxyadenosine + L-Methionine + Formate + CO (R03472, EC 4.1.99.17). Catalysed by phosphomethylpyrimidine synthase: thiC (CA_C3014).
(7) 4-Amino-2-methyl-5-(phosphooxymethyl)pyrimidine <=> 4-Amino-5-hydroxymethyl-2-methylpyrimidine diphosphate. Reaction R04509 (thiK), as in step 3 of module M00899.
(8) 4-Amino-5-hydroxymethyl-2-methylpyrimidine diphosphate + 2-(2-Carboxy-4-methylthiazol-5-yl)ethyl phosphate <=> Thiamin monophosphate. 4-Amino-5-hydroxymethyl-2-methylpyrimidine diphosphate + 2-(2-Carboxy-4-methylthiazol-5-yl)ethyl phosphate <=> Thiamin monophosphate + Diphosphate + CO2 (R10712, EC 2.5.1.3). Catalysed by thiamine-phosphate pyrophosphorylase: thiC, tenI.
(9) Thiamin monophosphate <=> Thiamin diphosphate. Reaction R00617. No gene is listed for this step.

## Citrate cycle (TCA cycle, Krebs cycle) (module M00009, partly present)
(1) Acetyl-CoA + Oxaloacetate <=> Citrate. Reaction R00351 (CA_C0970), as in step 1 of module M00010.
(2) Citrate <=> Isocitrate. Reaction R01325 (citB), as in step 2 of module M00010. Then: Reaction R01900 (citB), as in step 2 of module M00010. Alternatively: Reaction R01324 (citB), as in step 2 of module M00010.
(3) Isocitrate <=> 2-Oxoglutarate. Reaction R00709 (citC), as in step 3 of module M00010.
(4) 2-Oxoglutarate + Enzyme N6-(lipoyl)lysine => [Dihydrolipoyllysine-residue succinyltransferase] S-succinyldihydrolipoyllysine. Reaction R00621 then R03316 or R01700. No gene is listed for this step.
(5) [Dihydrolipoyllysine-residue succinyltransferase] S-succinyldihydrolipoyllysine => Succinyl-CoA + Enzyme N6-(dihydrolipoyl)lysine. Reaction R02570. No gene is listed for this step.
(6) Enzyme N6-(dihydrolipoyl)lysine <=> Enzyme N6-(lipoyl)lysine. Reaction R07618. No gene is listed for this step.
* Alternative to steps 4-5: 2-Oxoglutarate <=> Succinyl-CoA. 2 Reduced ferredoxin + Succinyl-CoA + CO2 + 2 H+ <=> 2 Oxidized ferredoxin + 2-Oxoglutarate + CoA (R01197, EC 1.2.7.11, 1.2.7.3). Catalysed by 2-oxoglutarate/2-oxoacid ferredoxin oxidoreductase subunit alpha: CA_C2459; 2-oxoglutarate/2-oxoacid ferredoxin oxidoreductase subunit beta: CA_C2458.
(7) Succinyl-CoA <=> Succinate. Reaction R00405 or R00432 or R00727 or R10343. No gene is listed for this step.
(8) Succinate <=> Fumarate. Reaction R02164. No gene is listed for this step.
(9) Fumarate <=> (S)-Malate. (S)-Malate <=> Fumarate + H2O (R01082, EC 4.2.1.2). Catalysed by fumarate hydratase subunit alpha: CA_C3091; fumarate hydratase subunit beta: CA_C3090.
(10) (S)-Malate <=> Oxaloacetate. Reaction R00342 or R00361. No gene is listed for this step.

## Siroheme biosynthesis, glutamyl-tRNA => siroheme (module M00846, partly present)
(1) L-Glutamyl-tRNA(Glu) <=> (S)-4-Amino-5-oxopentanoate. L-Glutamyl-tRNA(Glu) + NADPH + H+ <=> (S)-4-Amino-5-oxopentanoate + tRNA(Glu) + NADP+ (R04109, EC 1.2.1.70). Catalysed by glutamyl-tRNA reductase: hemA (CA_C0095).
(2) (S)-4-Amino-5-oxopentanoate <=> 5-Aminolevulinate. 5-Aminolevulinate <=> (S)-4-Amino-5-oxopentanoate (R02272, EC 5.4.3.8). Catalysed by glutamate-1-semialdehyde 2,1-aminomutase: hemL (CA_C0099).
(3) 5-Aminolevulinate <=> Porphobilinogen. 2 5-Aminolevulinate <=> Porphobilinogen + 2 H2O (R00036, EC 4.2.1.24). Catalysed by porphobilinogen synthase: hemB (CA_C0100).
(4) Porphobilinogen <=> Hydroxymethylbilane. 4 Porphobilinogen + H2O <=> Hydroxymethylbilane + 4 Ammonia (R00084, EC 2.5.1.61). Catalysed by hydroxymethylbilane synthase: hemC (CA_C0097).
(5) Hydroxymethylbilane <=> Uroporphyrinogen III. Hydroxymethylbilane <=> Uroporphyrinogen III + H2O (R03165, EC 4.2.1.75). Catalysed by uroporphyrinogen III methyltransferase / synthase: hemD.
(6) Uroporphyrinogen III <=> Precorrin 2. Reaction R03194 (hemD), as in step 1 of module M00924.
(7) Precorrin 2 <=> Sirohydrochlorin. Reaction R03947 (hemW), as in step 2 of module M00924.
(8) Sirohydrochlorin <=> Siroheme. Reaction R02864. No gene is listed for this step.

## Cobalamin biosynthesis, aerobic, uroporphyrinogen III => precorrin 2 => cobyrinate a,c-diamide (module M00925, partly present)
(1) Uroporphyrinogen III <=> Precorrin 2. Reaction R03194 (hemD), as in step 1 of module M00924.
(2) Precorrin 2 <=> Precorrin 3A. S-Adenosyl-L-methionine + Precorrin 2 <=> S-Adenosyl-L-homocysteine + Precorrin 3A + H+ (R03948, EC 2.1.1.130). Catalysed by precorrin-2/cobalt-factor-2 C20-methyltransferase: cobI_cbiL.
(3) Precorrin 3A <=> Precorrin 3B. Reaction R05217. No gene is listed for this step.
(4) Precorrin 3B <=> Precorrin 4. S-Adenosyl-L-methionine + Precorrin 3B <=> S-Adenosyl-L-homocysteine + Precorrin 4 (R05180, EC 2.1.1.131). Catalysed by precorrin-3B C17-methyltransferase / cobalt-factor III methyltransferase: cbiH_cobJ.
(5) Precorrin 4 <=> Precorrin 5. S-Adenosyl-L-methionine + Precorrin 4 <=> S-Adenosyl-L-homocysteine + Precorrin 5 (R05181, EC 2.1.1.133). Catalysed by precorrin-4/cobalt-precorrin-4 C11-methyltransferase: cbiF_cobM.
(6) Precorrin 5 <=> Precorrin 6X. Reaction R05219. No gene is listed for this step.
(7) Precorrin 6X <=> Precorrin 6Y. Precorrin 6Y + NADP+ <=> Precorrin 6X + NADPH + H+ (R05150, EC 1.3.1.54). Catalysed by precorrin-6A/cobalt-precorrin-6A reductase: cbiJ_cobK.
(8) Precorrin 6Y <=> Precorrin 8X. Reaction R05149. No gene is listed for this step.
(9) Precorrin 8X <=> Hydrogenobyrinate (R05177, EC 5.4.99.61). Catalysed by precorrin-8X/cobalt-precorrin-8 methylmutase: cbiC.
(10) Hydrogenobyrinate <=> Hydrogenobyrinate a,c diamide. Hydrogenobyrinate + 2 L-Glutamine + 2 ATP + 2 H2O <=> Hydrogenobyrinate a,c diamide + 2 Orthophosphate + 2 L-Glutamate + 2 ADP (R05224, EC 6.3.5.9). Catalysed by cobyrinic acid a,c-diamide synthase: cobB.
(11) Hydrogenobyrinate a,c diamide <=> Cob(II)yrinate a,c diamide. Reaction R05227. No gene is listed for this step.

## PreQ1 biosynthesis, GTP => 7-Aminomethyl-7-deazaguanine (module M00988, partly present)
(1) GTP <=> Formamidopyrimidine nucleoside triphosphate. Reaction R00428 (folE), as in step 1 of module M00126.
(2) Formamidopyrimidine nucleoside triphosphate <=> 2,5-Diaminopyrimidine nucleoside triphosphate. Reaction R05046 (folE), as in step 2 of module M00126.
(3) 2,5-Diaminopyrimidine nucleoside triphosphate <=> 2,5-Diamino-6-(5'-triphosphoryl-3',4'-trihydroxy-2'-oxopentyl)-amino-4-oxopyrimidine. Reaction R05048 (folE), as in step 3 of module M00126.
(4) 2,5-Diamino-6-(5'-triphosphoryl-3',4'-trihydroxy-2'-oxopentyl)-amino-4-oxopyrimidine <=> 7,8-Dihydroneopterin 3'-triphosphate. Reaction R04639 (folE), as in step 4 of module M00126.
(5) 7,8-Dihydroneopterin 3'-triphosphate <=> 6-Carboxy-5,6,7,8-tetrahydropterin. 7,8-Dihydroneopterin 3'-triphosphate + H2O <=> 6-Carboxy-5,6,7,8-tetrahydropterin + Acetaldehyde + Triphosphate (R09959, EC 4.1.2.50). Catalysed by 6-pyruvoyltetrahydropterin/6-carboxytetrahydropterin synthase: CA_C2585, CA_C3624.
(6) 6-Carboxy-5,6,7,8-tetrahydropterin <=> 7-Carboxy-7-carbaguanine. 6-Carboxy-5,6,7,8-tetrahydropterin <=> 7-Carboxy-7-carbaguanine + Ammonia (R10002, EC 4.3.99.3). Catalysed by 7-carboxy-7-deazaguanine synthase: CA_C3625.
(7) 7-Carboxy-7-carbaguanine <=> 7-Cyano-7-carbaguanine. 2 ATP + Ammonia + 7-Carboxy-7-carbaguanine <=> 2 AMP + 2 Diphosphate + 7-Cyano-7-carbaguanine (R09978, EC 6.3.4.20). Catalysed by 7-cyano-7-deazaguanine synthase: CA_C3627.
(8) 7-Cyano-7-carbaguanine <=> 7-Aminomethyl-7-carbaguanine. Reaction R07605. No gene is listed for this step.

## Shikimate pathway, phosphoenolpyruvate + erythrose-4P => chorismate (module M00022, partly present)
(1) Phosphoenolpyruvate + D-Erythrose 4-phosphate <=> 2-Dehydro-3-deoxy-D-arabino-heptonate 7-phosphate. Phosphoenolpyruvate + D-Erythrose 4-phosphate + H2O <=> 2-Dehydro-3-deoxy-D-arabino-heptonate 7-phosphate + Orthophosphate (R01826, EC 2.5.1.54). Catalysed by 3-deoxy-7-phosphoheptulonate synthase: CA_C0892.
(2) 2-Dehydro-3-deoxy-D-arabino-heptonate 7-phosphate <=> 3-Dehydroquinate. 2-Dehydro-3-deoxy-D-arabino-heptonate 7-phosphate <=> 3-Dehydroquinate + Orthophosphate (R03083, EC 4.2.3.4). Catalysed by 3-dehydroquinate synthase: aroB (CA_C0894).
(3) 3-Dehydroquinate <=> 3-Dehydroshikimate. 3-Dehydroquinate <=> 3-Dehydroshikimate + H2O (R03084, EC 4.2.1.10). Catalysed by 3-dehydroquinate dehydratase II: CA_C0899.
(4) 3-Dehydroshikimate <=> Shikimate. Reaction R02413. No gene is listed for this step.
(5) Shikimate <=> Shikimate 3-phosphate. ATP + Shikimate <=> ADP + Shikimate 3-phosphate (R02412, EC 2.7.1.71). Catalysed by shikimate kinase: aroK (CA_C0898).
(6) Shikimate 3-phosphate <=> 5-O-(1-Carboxyvinyl)-3-phosphoshikimate. Phosphoenolpyruvate + Shikimate 3-phosphate <=> Orthophosphate + 5-O-(1-Carboxyvinyl)-3-phosphoshikimate (R03460, EC 2.5.1.19). Catalysed by 3-phosphoshikimate 1-carboxyvinyltransferase: aroA (CA_C0895).
(7) 5-O-(1-Carboxyvinyl)-3-phosphoshikimate <=> Chorismate. 5-O-(1-Carboxyvinyl)-3-phosphoshikimate <=> Chorismate + Orthophosphate (R01714, EC 4.2.3.5). Catalysed by chorismate synthase: aroC (CA_C0896).

## Pimeloyl-ACP biosynthesis, BioC-BioH pathway, malonyl-ACP => pimeloyl-ACP (module M00572, partly present)
(1) Malonyl-[acyl-carrier protein] <=> Malonyl-[acp] methyl ester. Reaction R09543. No gene is listed for this step.
(2) Malonyl-[acp] methyl ester <=> 3-Ketoglutaryl-[acp] methyl ester. Malonyl-[acp] methyl ester + Malonyl-[acyl-carrier protein] <=> 3-Ketoglutaryl-[acp] methyl ester + CO2 + Acyl-carrier protein (R10115, EC 2.3.1.179). Catalysed by 3-oxoacyl-[acyl-carrier-protein] synthase II: pksF, fabF, abf.
(3) 3-Ketoglutaryl-[acp] methyl ester <=> 3-Hydroxyglutaryl-[acp] methyl ester. 3-Ketoglutaryl-[acp] methyl ester + NADPH + H+ <=> 3-Hydroxyglutaryl-[acp] methyl ester + NADP+ (R10116, EC 1.1.1.100). Catalysed by 3-oxoacyl-[acyl-carrier protein] reductase: fabG.
(4) 3-Hydroxyglutaryl-[acp] methyl ester <=> Enoylglutaryl-[acp] methyl ester. 3-Hydroxyglutaryl-[acp] methyl ester <=> Enoylglutaryl-[acp] methyl ester + H2O (R10117, EC 4.2.1.59). Catalysed by 3-hydroxyacyl-[acyl-carrier-protein] dehydratase: fabZ.
(5) Enoylglutaryl-[acp] methyl ester <=> Glutaryl-[acp] methyl ester. Reaction R10118. No gene is listed for this step.
(6) Glutaryl-[acp] methyl ester <=> 3-Ketopimeloyl-[acp] methyl ester. Glutaryl-[acp] methyl ester + Malonyl-[acyl-carrier protein] <=> 3-Ketopimeloyl-[acp] methyl ester + CO2 + Acyl-carrier protein (R10119, EC 2.3.1.179). Catalysed by 3-oxoacyl-[acyl-carrier-protein] synthase II: pksF, fabF, abf.
(7) 3-Ketopimeloyl-[acp] methyl ester <=> 3-Hydroxypimeloyl-[acp] methyl ester. 3-Ketopimeloyl-[acp] methyl ester + NADPH + H+ <=> 3-Hydroxypimeloyl-[acp] methyl ester + NADP+ (R10120, EC 1.1.1.100). Catalysed by 3-oxoacyl-[acyl-carrier protein] reductase: fabG.
(8) 3-Hydroxypimeloyl-[acp] methyl ester <=> Enoylpimeloyl-[acp] methyl ester. 3-Hydroxypimeloyl-[acp] methyl ester <=> Enoylpimeloyl-[acp] methyl ester + H2O (R10121, EC 4.2.1.59). Catalysed by 3-hydroxyacyl-[acyl-carrier-protein] dehydratase: fabZ.
(9) Enoylpimeloyl-[acp] methyl ester <=> Pimeloyl-[acyl-carrier protein] methyl ester. Reaction R10122. No gene is listed for this step.
(10) Pimeloyl-[acyl-carrier protein] methyl ester <=> Pimeloyl-[acyl-carrier protein]. Reaction R09725. No gene is listed for this step.

## Guanine ribonucleotide biosynthesis, IMP => GDP,GTP (module M00050, partly present)
(1) IMP <=> Xanthosine 5'-phosphate. IMP + NAD+ + H2O <=> Xanthosine 5'-phosphate + NADH + H+ (R01130, EC 1.1.1.205). Catalysed by IMP dehydrogenase: guaB (CA_C2701).
(2) Xanthosine 5'-phosphate <=> GMP. ATP + Xanthosine 5'-phosphate + Ammonia <=> AMP + Diphosphate + GMP (R01230, EC 6.3.5.2). Catalysed by GMP synthase (glutamine-hydrolysing): guaA (CA_C2700). Alternatively: ATP + Xanthosine 5'-phosphate + L-Glutamine + H2O <=> AMP + Diphosphate + GMP + L-Glutamate (R01231, EC 6.3.5.2). Catalysed by GMP synthase (glutamine-hydrolysing): guaA.
(3) GMP <=> GDP. ATP + GMP <=> ADP + GDP (R00332, EC 2.7.4.8). Catalysed by guanylate kinase: gmk (CA_C1718).
(4) GDP <=> GTP. Reaction R00330. No gene is listed for this step.

## Deoxyribonucleotide biosynthesis, ADP/GDP/CDP/UDP => dATP/dGTP/dCTP/dUTP (module M00053, partly present)
(1) ADP <=> dADP. dADP + Thioredoxin disulfide + H2O <=> Thioredoxin + ADP (R02017, EC 1.17.4.1). Catalysed by ribonucleoside-diphosphate reductase alpha chain: CA_C1047, nrdA (CA_C3277); ribonucleoside-diphosphate reductase beta chain: nrdF (CA_C3276).
(2) dADP <=> dATP. Reaction R01137. No gene is listed for this step.
(3) New starting compound: GDP <=> dGDP. dGDP + Thioredoxin disulfide + H2O <=> GDP + Thioredoxin (R02019, EC 1.17.4.1). Catalysed by ribonucleoside-diphosphate reductase alpha chain: CA_C1047, nrdA; ribonucleoside-diphosphate reductase beta chain: nrdF.
(4) dGDP <=> dGTP. Reaction R01857. No gene is listed for this step.
(5) New starting compound: CDP <=> dCDP. dCDP + Thioredoxin disulfide + H2O <=> Thioredoxin + CDP (R02024, EC 1.17.4.1). Catalysed by ribonucleoside-diphosphate reductase alpha chain: CA_C1047, nrdA; ribonucleoside-diphosphate reductase beta chain: nrdF.
(6) dCDP <=> dCTP. Reaction R02326. No gene is listed for this step.
(7) New starting compound: UDP <=> dUDP. dUDP + Thioredoxin disulfide + H2O <=> Thioredoxin + UDP (R02018, EC 1.17.4.1). Catalysed by ribonucleoside-diphosphate reductase alpha chain: CA_C1047, nrdA; ribonucleoside-diphosphate reductase beta chain: nrdF.
(8) dUDP <=> dUTP. Reaction R02331. No gene is listed for this step.

## Glucuronate degradation, glucuronate => pyruvate + glyceraldehyde-3P (module M00061, partly present)
(1) D-Glucuronate <=> D-Fructuronate (R01482, EC 5.3.1.12). Catalysed by glucuronate isomerase: uxaC.
(2) D-Fructuronate <=> D-Mannonate. Reaction R02454. No gene is listed for this step.
(3) D-Mannonate <=> 2-Dehydro-3-deoxy-D-gluconate. D-Mannonate <=> 2-Dehydro-3-deoxy-D-gluconate + H2O (R05606, EC 4.2.1.8). Catalysed by mannonate dehydratase: uxuA (CA_C1332).
(4) 2-Dehydro-3-deoxy-D-gluconate <=> 2-Dehydro-3-deoxy-6-phospho-D-gluconate. Reaction R01541 (kdgK, CA_C2684), as in step 4 of module M00631.
(5) 2-Dehydro-3-deoxy-6-phospho-D-gluconate <=> Pyruvate + D-Glyceraldehyde 3-phosphate. Reaction R05605 (kdgA), as in step 5 of module M00631.

## Molybdenum cofactor biosynthesis, GTP => molybdenum cofactor (module M00880, partly present)
(1) GTP <=> (8S)-3',8-Cyclo-7,8-dihydroguanosine 5'-triphosphate. GTP + S-Adenosyl-L-methionine + Reduced acceptor <=> (8S)-3',8-Cyclo-7,8-dihydroguanosine 5'-triphosphate + 5'-Deoxyadenosine + L-Methionine + Acceptor (R09394, EC 4.1.99.22). Catalysed by GTP 3',8-cyclase: moaA (CA_C1993).
(2) (8S)-3',8-Cyclo-7,8-dihydroguanosine 5'-triphosphate <=> Precursor Z. (8S)-3',8-Cyclo-7,8-dihydroguanosine 5'-triphosphate + H2O <=> Precursor Z + Diphosphate (R11372, EC 4.6.1.17). Catalysed by cyclic pyranopterin monophosphate synthase: moaC (CA_C1992).
(3) Precursor Z <=> Molybdopterin. Reaction R09395. No gene is listed for this step.
(4) Molybdopterin <=> Adenylated molybdopterin. ATP + Molybdopterin <=> Diphosphate + Adenylated molybdopterin (R09726, EC 2.7.7.75). Catalysed by molybdopterin adenylyltransferase: CA_C0283, moaB (CA_C2022).
(5) Adenylated molybdopterin <=> Molybdoenzyme molybdenum cofactor. Adenylated molybdopterin + Molybdate <=> Molybdoenzyme molybdenum cofactor + AMP + H2O (R09735, EC 2.10.1.1). Catalysed by molybdopterin molybdotransferase: moeA (CA_C2020), moeA (CA_C2021).

## Adenine ribonucleotide degradation, AMP => Urate (module M00958, partly present)
(1) AMP <=> IMP. Reaction R00181. No gene is listed for this step.
(2) IMP <=> Inosine. IMP + H2O <=> Inosine + Orthophosphate (R01126, EC 3.1.3.5). Catalysed by 2',3'-cyclic-nucleotide 2'-phosphodiesterase / 3'-nucleotidase / 5'-nucleotidase: CA_C0353.
(3) From the substrate of step 1: AMP <=> Adenosine. AMP + H2O <=> Adenosine + Orthophosphate (R00183, EC 3.1.3.5). Catalysed by 2',3'-cyclic-nucleotide 2'-phosphodiesterase / 3'-nucleotidase / 5'-nucleotidase: CA_C0353.
(4) Adenosine <=> Inosine. Adenosine + H2O <=> Inosine + Ammonia (R01560, EC 3.5.4.4). Catalysed by adenosine deaminase: add (CA_C3005); purine-nucleoside/S-methyl-5'-thioadenosine phosphorylase / adenosine deaminase: CA_C1699.
(5) Inosine <=> Hypoxanthine. Inosine + Orthophosphate <=> Hypoxanthine + alpha-D-Ribose 1-phosphate (R01863, EC 2.4.2.1). Catalysed by purine-nucleoside phosphorylase: deoD (CA_C2064); purine-nucleoside/S-methyl-5'-thioadenosine phosphorylase / adenosine deaminase: CA_C1699.
(6) Hypoxanthine <=> Xanthine. Reaction R01768 or R01769. No gene is listed for this step.
(7) Xanthine <=> Urate. Reaction R02103 or R02107. No gene is listed for this step.

## Phenylalanine biosynthesis, chorismate => phenylpyruvate => phenylalanine (module M00024, partly present)
(1) Chorismate <=> Prephenate (R01715, EC 5.4.99.5). Catalysed by chorismate mutase: pheB (CA_C1234).
(2) Prephenate <=> Phenylpyruvate. Prephenate <=> Phenylpyruvate + H2O + CO2 (R01373, EC 4.2.1.51). Catalysed by prephenate dehydratase: pheA (CA_C0217).
(3) Phenylpyruvate <=> L-Phenylalanine. L-Phenylalanine + 2-Oxoglutarate <=> Phenylpyruvate + L-Glutamate (R00694, EC 2.6.1.1, 2.6.1.9). Catalysed by aspartate aminotransferase: CA_C1001, aspB (CA_C1819); histidinol-phosphate aminotransferase: hisC; aspartate aminotransferase: CA_C2832.

## Tyrosine biosynthesis, chorismate => HPP => tyrosine (module M00025, partly present)
(1) Chorismate <=> Prephenate. Reaction R01715 (pheB), as in step 1 of module M00024.
(2) Prephenate <=> 3-(4-Hydroxyphenyl)pyruvate. Prephenate + NAD+ <=> 3-(4-Hydroxyphenyl)pyruvate + CO2 + NADH + H+ (R01728, EC 1.3.1.12). Catalysed by prephenate dehydrogenase: CA_C0893.
(3) 3-(4-Hydroxyphenyl)pyruvate <=> L-Tyrosine. L-Tyrosine + 2-Oxoglutarate <=> 3-(4-Hydroxyphenyl)pyruvate + L-Glutamate (R00734, EC 2.6.1.1, 2.6.1.9). Catalysed by aspartate aminotransferase: CA_C1001, aspB; histidinol-phosphate aminotransferase: hisC; aspartate aminotransferase: CA_C2832.

## C10-C20 isoprenoid biosynthesis, bacteria (module M00364, partly present)
(1) Dimethylallyl diphosphate + Isopentenyl diphosphate <=> Geranyl diphosphate. Dimethylallyl diphosphate + Isopentenyl diphosphate <=> Diphosphate + Geranyl diphosphate (R01658, EC 2.5.1.1). Catalysed by geranylgeranyl diphosphate synthase, type II: CA_C2080.
(2) Geranyl diphosphate + Isopentenyl diphosphate <=> trans,trans-Farnesyl diphosphate. Geranyl diphosphate + Isopentenyl diphosphate <=> Diphosphate + trans,trans-Farnesyl diphosphate (R02003, EC 2.5.1.10). Catalysed by geranylgeranyl diphosphate synthase, type II: CA_C2080.
(3) trans,trans-Farnesyl diphosphate + Isopentenyl diphosphate <=> Geranylgeranyl diphosphate. trans,trans-Farnesyl diphosphate + Isopentenyl diphosphate <=> Diphosphate + Geranylgeranyl diphosphate (R02061, EC 2.5.1.29). Catalysed by geranylgeranyl diphosphate synthase, type II: CA_C2080.

## Adenine ribonucleotide biosynthesis, IMP => ADP,ATP (module M00049, partly present)
(1) IMP <=> N6-(1,2-Dicarboxyethyl)-AMP. GTP + IMP + L-Aspartate <=> GDP + Orthophosphate + N6-(1,2-Dicarboxyethyl)-AMP (R01135, EC 6.3.4.4). Catalysed by adenylosuccinate synthase: purA (CA_C3593).
(2) N6-(1,2-Dicarboxyethyl)-AMP <=> AMP. N6-(1,2-Dicarboxyethyl)-AMP <=> Fumarate + AMP (R01083, EC 4.3.2.2). Catalysed by adenylosuccinate lyase: purB.
(3) AMP <=> ADP. ATP + AMP <=> 2 ADP (R00127, EC 2.7.4.3). Catalysed by adenylate kinase: adk (CA_C3112).
(4) ADP <=> ATP. Reaction R00331. No gene is listed for this step.

## Pyrimidine ribonucleotide biosynthesis, UMP => UDP/UTP,CDP/CTP (module M00052, partly present)
(1) UMP <=> UDP. ATP + UMP <=> ADP + UDP (R00158, EC 2.7.4.22). Catalysed by uridylate kinase: pyrH (CA_C1789).
(2) UDP <=> UTP. Reaction R00156. No gene is listed for this step.
(3) UTP <=> CTP. ATP + UTP + Ammonia <=> ADP + Orthophosphate + CTP (R00571, EC 6.3.4.2). Catalysed by CTP synthase: pyrG (CA_C2892). Alternatively: ATP + UTP + L-Glutamine + H2O <=> ADP + Orthophosphate + CTP + L-Glutamate (R00573, EC 6.3.4.2). Catalysed by CTP synthase: pyrG.
(4) CTP <=> CDP. Reaction R00570. No gene is listed for this step.

## Polyamine biosynthesis, arginine => agmatine => putrescine => spermidine (module M00133, partly present)
(1) L-Arginine <=> Agmatine. L-Arginine <=> Agmatine + CO2 (R00566, EC 4.1.1.19). Catalysed by arginine decarboxylase: CA_C2338.
(2) Agmatine <=> Putrescine. Reaction R01157. No gene is listed for this step.
(3) New starting compound: S-Adenosyl-L-methionine <=> S-Adenosylmethioninamine. S-Adenosyl-L-methionine + H+ <=> S-Adenosylmethioninamine + CO2 (R00178, EC 4.1.1.50). Catalysed by S-adenosylmethionine decarboxylase: CA_C2601.
(4) S-Adenosylmethioninamine + Putrescine <=> Spermidine. S-Adenosylmethioninamine + Putrescine <=> 5'-Methylthioadenosine + Spermidine (R01920, EC 2.5.1.16). Catalysed by spermidine synthase: CA_C2602.

## Biotin biosynthesis, pimeloyl-ACP/CoA => biotin (module M00123, partly present)
(1) Pimeloyl-[acyl-carrier protein] <=> 8-Amino-7-oxononanoate. Reaction R10124. No gene is listed for this step.
(2) New starting compound: Pimeloyl-CoA <=> 8-Amino-7-oxononanoate. Reaction R03210. No gene is listed for this step.
